Pathway: Fatty acid degradation - Escherichia coli UMNK88 (ETEC, porcine)
KEGG pathway eun00071
Organism: Escherichia coli UMNK88 (ETEC, porcine) (Prokaryotes > Bacteria > Enterobacteria > Escherichia)
Derived from the reference map by orthology, which does not show that the pathway is active here.
Class: Metabolism > Lipid metabolism

beta-Oxidation (module M00087, complete in this genome):
1. Palmitoyl-CoA => trans-Hexadec-2-enoyl-CoA. Palmitoyl-CoA + FAD <=> trans-Hexadec-2-enoyl-CoA + FADH2 (R01279, EC 1.3.99.-). Catalysed by acyl-CoA dehydrogenase: UMNK88_254.
2. trans-Hexadec-2-enoyl-CoA <=> (S)-3-Hydroxyhexadecanoyl-CoA. (S)-3-Hydroxyhexadecanoyl-CoA <=> trans-Hexadec-2-enoyl-CoA + H2O (R04738, EC 4.2.1.17). Catalysed by enoyl-CoA hydratase: UMNK88_1800; 3-hydroxyacyl-CoA dehydrogenase / enoyl-CoA hydratase / 3-hydroxybutyryl-CoA epimerase: fadJ (UMNK88_2893); 3-hydroxyacyl-CoA dehydrogenase / enoyl-CoA hydratase / 3-hydroxybutyryl-CoA epimerase / enoyl-CoA isomerase: fadB (UMNK88_4674).
3. (S)-3-Hydroxyhexadecanoyl-CoA <=> 3-Oxopalmitoyl-CoA. (S)-3-Hydroxyhexadecanoyl-CoA + NAD+ <=> 3-Oxopalmitoyl-CoA + NADH + H+ (R04737, EC 1.1.1.35). Catalysed by 3-hydroxyacyl-CoA dehydrogenase / enoyl-CoA hydratase / 3-hydroxybutyryl-CoA epimerase: fadJ; 3-hydroxyacyl-CoA dehydrogenase / enoyl-CoA hydratase / 3-hydroxybutyryl-CoA epimerase / enoyl-CoA isomerase: fadB.
4. 3-Oxopalmitoyl-CoA <=> Tetradecanoyl-CoA + Acetyl-CoA. Tetradecanoyl-CoA + Acetyl-CoA <=> CoA + 3-Oxopalmitoyl-CoA (R03991, EC 2.3.1.16). Catalysed by acetyl-CoA acyltransferase: fadI (UMNK88_2894), fadA (UMNK88_4673).
5. Tetradecanoyl-CoA => trans-Tetradec-2-enoyl-CoA. Tetradecanoyl-CoA + FAD <=> trans-Tetradec-2-enoyl-CoA + FADH2 (R03990, EC 1.3.99.-). Catalysed by acyl-CoA dehydrogenase: UMNK88_254.
6. trans-Tetradec-2-enoyl-CoA <=> (S)-3-Hydroxytetradecanoyl-CoA. (S)-3-Hydroxytetradecanoyl-CoA <=> trans-Tetradec-2-enoyl-CoA + H2O (R04740, EC 4.2.1.17). Catalysed by enoyl-CoA hydratase: UMNK88_1800; 3-hydroxyacyl-CoA dehydrogenase / enoyl-CoA hydratase / 3-hydroxybutyryl-CoA epimerase: fadJ; 3-hydroxyacyl-CoA dehydrogenase / enoyl-CoA hydratase / 3-hydroxybutyryl-CoA epimerase / enoyl-CoA isomerase: fadB.
7. (S)-3-Hydroxytetradecanoyl-CoA <=> 3-Oxotetradecanoyl-CoA. (S)-3-Hydroxytetradecanoyl-CoA + NAD+ <=> 3-Oxotetradecanoyl-CoA + NADH (R04739, EC 1.1.1.35). Catalysed by 3-hydroxyacyl-CoA dehydrogenase / enoyl-CoA hydratase / 3-hydroxybutyryl-CoA epimerase: fadJ; 3-hydroxyacyl-CoA dehydrogenase / enoyl-CoA hydratase / 3-hydroxybutyryl-CoA epimerase / enoyl-CoA isomerase: fadB.
8. 3-Oxotetradecanoyl-CoA <=> Lauroyl-CoA + Acetyl-CoA. Lauroyl-CoA + Acetyl-CoA <=> CoA + 3-Oxotetradecanoyl-CoA (R03858, EC 2.3.1.16). Catalysed by acetyl-CoA acyltransferase: fadI, fadA.
9. Lauroyl-CoA => 2-trans-Dodecenoyl-CoA. Lauroyl-CoA + FAD <=> 2-trans-Dodecenoyl-CoA + FADH2 (R03857, EC 1.3.99.-). Catalysed by acyl-CoA dehydrogenase: UMNK88_254.
10. 2-trans-Dodecenoyl-CoA <=> (S)-3-Hydroxydodecanoyl-CoA. (S)-3-Hydroxydodecanoyl-CoA <=> 2-trans-Dodecenoyl-CoA + H2O (R04170, EC 4.2.1.17). Catalysed by enoyl-CoA hydratase: UMNK88_1800; 3-hydroxyacyl-CoA dehydrogenase / enoyl-CoA hydratase / 3-hydroxybutyryl-CoA epimerase: fadJ; 3-hydroxyacyl-CoA dehydrogenase / enoyl-CoA hydratase / 3-hydroxybutyryl-CoA epimerase / enoyl-CoA isomerase: fadB.
11. (S)-3-Hydroxydodecanoyl-CoA <=> 3-Oxododecanoyl-CoA. (S)-3-Hydroxydodecanoyl-CoA + NAD+ <=> 3-Oxododecanoyl-CoA + NADH + H+ (R04741, EC 1.1.1.35). Catalysed by 3-hydroxyacyl-CoA dehydrogenase / enoyl-CoA hydratase / 3-hydroxybutyryl-CoA epimerase: fadJ; 3-hydroxyacyl-CoA dehydrogenase / enoyl-CoA hydratase / 3-hydroxybutyryl-CoA epimerase / enoyl-CoA isomerase: fadB.
12. 3-Oxododecanoyl-CoA <=> Decanoyl-CoA + Acetyl-CoA. Decanoyl-CoA + Acetyl-CoA <=> CoA + 3-Oxododecanoyl-CoA (R04742, EC 2.3.1.16). Catalysed by acetyl-CoA acyltransferase: fadI, fadA.
13. Decanoyl-CoA => trans-Dec-2-enoyl-CoA. Decanoyl-CoA + FAD <=> trans-Dec-2-enoyl-CoA + FADH2 (R04754, EC 1.3.99.-). Catalysed by acyl-CoA dehydrogenase: UMNK88_254.
14. trans-Dec-2-enoyl-CoA <=> (S)-Hydroxydecanoyl-CoA. (S)-Hydroxydecanoyl-CoA <=> trans-Dec-2-enoyl-CoA + H2O (R04744, EC 4.2.1.17). Catalysed by enoyl-CoA hydratase: UMNK88_1800; 3-hydroxyacyl-CoA dehydrogenase / enoyl-CoA hydratase / 3-hydroxybutyryl-CoA epimerase: fadJ; 3-hydroxyacyl-CoA dehydrogenase / enoyl-CoA hydratase / 3-hydroxybutyryl-CoA epimerase / enoyl-CoA isomerase: fadB.
15. (S)-Hydroxydecanoyl-CoA <=> 3-Oxodecanoyl-CoA. Reaction R04743. No gene is listed for this step.
16. 3-Oxodecanoyl-CoA <=> Octanoyl-CoA + Acetyl-CoA. Octanoyl-CoA + Acetyl-CoA <=> CoA + 3-Oxodecanoyl-CoA (R03778, EC 2.3.1.16). Catalysed by acetyl-CoA acyltransferase: fadI, fadA.
17. Octanoyl-CoA => trans-Oct-2-enoyl-CoA. Octanoyl-CoA + FAD <=> trans-Oct-2-enoyl-CoA + FADH2 (R03777, EC 1.3.99.-). Catalysed by acyl-CoA dehydrogenase: UMNK88_254.
18. trans-Oct-2-enoyl-CoA <=> (S)-3-Hydroxyoctanoyl-CoA. (S)-3-Hydroxyoctanoyl-CoA <=> trans-Oct-2-enoyl-CoA + H2O (R04746, EC 4.2.1.17). Catalysed by enoyl-CoA hydratase: UMNK88_1800; 3-hydroxyacyl-CoA dehydrogenase / enoyl-CoA hydratase / 3-hydroxybutyryl-CoA epimerase: fadJ; 3-hydroxyacyl-CoA dehydrogenase / enoyl-CoA hydratase / 3-hydroxybutyryl-CoA epimerase / enoyl-CoA isomerase: fadB.
19. (S)-3-Hydroxyoctanoyl-CoA <=> 3-Oxooctanoyl-CoA. (S)-3-Hydroxyoctanoyl-CoA + NAD+ <=> 3-Oxooctanoyl-CoA + NADH + H+ (R04745, EC 1.1.1.35). Catalysed by 3-hydroxyacyl-CoA dehydrogenase / enoyl-CoA hydratase / 3-hydroxybutyryl-CoA epimerase: fadJ; 3-hydroxyacyl-CoA dehydrogenase / enoyl-CoA hydratase / 3-hydroxybutyryl-CoA epimerase / enoyl-CoA isomerase: fadB.
20. 3-Oxooctanoyl-CoA <=> Hexanoyl-CoA + Acetyl-CoA. Hexanoyl-CoA + Acetyl-CoA <=> CoA + 3-Oxooctanoyl-CoA (R04747, EC 2.3.1.16). Catalysed by acetyl-CoA acyltransferase: fadI, fadA.
21. Hexanoyl-CoA => trans-Hex-2-enoyl-CoA. Hexanoyl-CoA + FAD <=> trans-Hex-2-enoyl-CoA + FADH2 (R04751, EC 1.3.99.-). Catalysed by acyl-CoA dehydrogenase: UMNK88_254.
22. trans-Hex-2-enoyl-CoA <=> (S)-Hydroxyhexanoyl-CoA. (S)-Hydroxyhexanoyl-CoA <=> trans-Hex-2-enoyl-CoA + H2O (R04749, EC 4.2.1.17). Catalysed by enoyl-CoA hydratase: UMNK88_1800; 3-hydroxyacyl-CoA dehydrogenase / enoyl-CoA hydratase / 3-hydroxybutyryl-CoA epimerase: fadJ; 3-hydroxyacyl-CoA dehydrogenase / enoyl-CoA hydratase / 3-hydroxybutyryl-CoA epimerase / enoyl-CoA isomerase: fadB.
23. (S)-Hydroxyhexanoyl-CoA <=> 3-Oxohexanoyl-CoA. (S)-Hydroxyhexanoyl-CoA + NAD+ <=> 3-Oxohexanoyl-CoA + NADH + H+ (R04748, EC 1.1.1.35). Catalysed by 3-hydroxyacyl-CoA dehydrogenase / enoyl-CoA hydratase / 3-hydroxybutyryl-CoA epimerase: fadJ; 3-hydroxyacyl-CoA dehydrogenase / enoyl-CoA hydratase / 3-hydroxybutyryl-CoA epimerase / enoyl-CoA isomerase: fadB.
24. 3-Oxohexanoyl-CoA <=> Butanoyl-CoA + Acetyl-CoA. Acetyl-CoA + Butanoyl-CoA <=> CoA + 3-Oxohexanoyl-CoA (R01177, EC 2.3.1.16, 2.3.1.9). Catalysed by acetyl-CoA C-acetyltransferase: UMNK88_3529, UMNK88_2773; acetyl-CoA acyltransferase: fadI, fadA.
25. Butanoyl-CoA => Crotonoyl-CoA. Butanoyl-CoA + FAD <=> FADH2 + Crotonoyl-CoA (R01175, EC 1.3.99.-). Catalysed by acyl-CoA dehydrogenase: UMNK88_254.
26. Crotonoyl-CoA <=> (S)-3-Hydroxybutanoyl-CoA. (S)-3-Hydroxybutanoyl-CoA <=> Crotonoyl-CoA + H2O (R03026, EC 4.2.1.17). Catalysed by enoyl-CoA hydratase: UMNK88_1800; 3-hydroxyacyl-CoA dehydrogenase / enoyl-CoA hydratase / 3-hydroxybutyryl-CoA epimerase: fadJ; 3-hydroxyacyl-CoA dehydrogenase / enoyl-CoA hydratase / 3-hydroxybutyryl-CoA epimerase / enoyl-CoA isomerase: fadB.
27. (S)-3-Hydroxybutanoyl-CoA <=> Acetoacetyl-CoA. (S)-3-Hydroxybutanoyl-CoA + NAD+ <=> Acetoacetyl-CoA + NADH + H+ (R01975, EC 1.1.1.35). Catalysed by 3-hydroxyacyl-CoA dehydrogenase / enoyl-CoA hydratase / 3-hydroxybutyryl-CoA epimerase: fadJ; 3-hydroxyacyl-CoA dehydrogenase / enoyl-CoA hydratase / 3-hydroxybutyryl-CoA epimerase / enoyl-CoA isomerase: fadB.
28. Acetoacetyl-CoA <=> Acetyl-CoA. 2 Acetyl-CoA <=> CoA + Acetoacetyl-CoA (R00238, EC 2.3.1.16, 2.3.1.9). Catalysed by acetyl-CoA C-acetyltransferase: UMNK88_3529, UMNK88_2773; acetyl-CoA acyltransferase: fadI, fadA.

Further reactions:
  Hexadecanoic acid <=> Palmitoyl-CoA. ATP + Hexadecanoic acid + CoA <=> AMP + Palmitoyl-CoA + Diphosphate (R01280, EC 6.2.1.3). Catalysed by long-chain-fatty-acid---CoA ligase: UMNK88_2275.
  (S)-3-Hydroxybutanoyl-CoA <=> (R)-3-Hydroxybutanoyl-CoA (R03276, EC 5.1.2.3). Catalysed by 3-hydroxyacyl-CoA dehydrogenase / enoyl-CoA hydratase / 3-hydroxybutyryl-CoA epimerase: fadJ; 3-hydroxyacyl-CoA dehydrogenase / enoyl-CoA hydratase / 3-hydroxybutyryl-CoA epimerase / enoyl-CoA isomerase: fadB.
  Acyl-carrier protein + Long-chain fatty acid <=> Long-chain acyl-[acyl-carrier protein]. ATP + Long-chain fatty acid + Acyl-carrier protein <=> AMP + Diphosphate + Long-chain acyl-[acyl-carrier protein] (R01406, EC 6.2.1.20). Catalysed by acyl-[acyl-carrier-protein]-phospholipid O-acyltransferase / long-chain-fatty-acid--[acyl-carrier-protein] ligase: UMNK88_3521.
  cis,cis-3,6-Dodecadienoyl-CoA <=> trans,cis-Lauro-2,6-dienoyl-CoA (R04756, EC 5.3.3.8). Catalysed by 3-hydroxyacyl-CoA dehydrogenase / enoyl-CoA hydratase / 3-hydroxybutyryl-CoA epimerase / enoyl-CoA isomerase: fadB.
  Primary alcohol <=> Aldehyde. Primary alcohol + NAD+ <=> Aldehyde + NADH + H+ (R00623, EC 1.1.1.1). Catalysed by S-(hydroxymethyl)glutathione dehydrogenase / alcohol dehydrogenase: UMNK88_407; acetaldehyde dehydrogenase / alcohol dehydrogenase: UMNK88_1560; alcohol dehydrogenase, propanol-preferring: UMNK88_1883; alcohol dehydrogenase: UMNK88_4375.
  Oxidized rubredoxin => Reduced rubredoxin. 2 Reduced rubredoxin + NAD+ + H+ <=> 2 Oxidized rubredoxin + NADH (R02000, EC 1.18.1.3). Catalysed by 3-phenylpropionate/trans-cinnamate dioxygenase ferredoxin reductase component: UMNK88_3195.

Modules complete in this genome:
  beta-Oxidation, acyl-CoA synthesis (M00086)
  beta-Oxidation (M00087)
